Bacterial chemotaxis - Brucella canis Oliveri
KEGG pathway bol02030
Organism: Brucella canis Oliveri (Prokaryotes > Bacteria > Alphaproteobacteria > Brucella)
Genes are placed on KEGG's reference pathway by orthology. The organism may not use every step.
Class: Cellular Processes > Cell motility

[Interactions and regulation (reference wiring, genes placed by orthology)]
  The complex of BCOUA_II0123 [fliN] + BCOUA_II0125 [fliM] acts indirectly on the complex of motA + motB.
  D-Ribose activates rbsB-1/rbsB-3.

[Genes]
  rbsB-1 (BCOUA_I0544): rbsB-1 [K10439]
  rbsB-3 (BCOUA_II0996): rbsB-3 [K10439]
  BCOUA_II0125: unnamed protein product [K02416]
  BCOUA_II0123: unnamed protein product [K02417]
  motA (BCOUA_II0126): motA [K02556]
  motB (BCOUA_II1144): motB [K02557]
